Gut microbiome atlas model msp_0131: Drug metabolism - other enzymes
Organism: Phascolarctobacterium faecium (metagenomic species pangenome msp_0131)
13 reactions.
The model file names no subsystems; reactions are grouped by the subsystem or pathway that their identifiers have in BiGG, VMH, KEGG or MetaCyc, so a group may be only a fragment of its pathway.

1. 5'-deoxy-5-fluorocytidine aminohydrolase (rxn11749), EC 3.5.4.5
   NH3 + Doxifluridine → H2O + H+ + 5'-Deoxy-5-fluorocytidine  (cytosol)

2. 5,6-dihydro-5-fluorouracil amidohydrolase (rxn11755), EC 3.5.2.2
   H2O + 5-Fluorodihydrouracil → H+ + 2-Fluoro-3-ureidopropionic acid  (cytosol)

3. alpha-fluoro-beta-ureidopropionic acid amidohydrolase (rxn11756), EC 3.5.1.6
   H2O + 2 H+ + 2-Fluoro-3-ureidopropionic acid → CO2 + NH3 + alpha-Fluoro-beta-alanine  (cytosol)

4. 5-fluorouridine:phosphate alpha-D-ribosyltransferase (rxn11757), EC 2.4.2.3
   Ribose 1-phosphate + 5-FU ⇌ Phosphate + H+ + 5-Fluorouridine  (cytosol)

5. ATP:5-fluorouridine 5'-phosphotransferase (rxn11760), EC 2.7.1.48
   ATP + 5-Fluorouridine ⇌ ADP + 5-Fluorouridine monophosphate  (cytosol)

6. 5-fluorouridine monophosphate:diphosphate (rxn11759), EC 2.4.2.10
   PRPP + 5-FU → PPi + 5-Fluorouridine monophosphate  (cytosol)

7. ATP:5-fluorodeoxyuridine 5'-phosphotransferase (rxn11761), EC 2.7.1.21
   ATP + Floxuridine → ADP + 5-Fluorodeoxyuridine monophosphate  (cytosol)

8. 6-thioinosine 5'-monophosphate:diphosphate (rxn11765), EC 2.4.2.8
   PRPP + Mercaptopurine ⇌ PPi + 6-Thioinosine 5'-monophosphate  (cytosol)

9. 6-thioinosine 5'-monophosphate:NAD+ oxidoreductase (rxn11768), EC 1.1.1.205
   H2O + NAD + 6-Thioinosine 5'-monophosphate ⇌ NADH + H+ + 6-Thioxanthine 5'-monophosphate  (cytosol)

10. 6-methylthiopurine 5'-monophosphate ribonucleotide:diphosphate (rxn11766), EC 2.4.2.8
   PRPP + 6-Methylmercaptopurine → PPi + 6-Methylthioinosine-5'-monophosphate  (cytosol)

11. 6-thioguanosine monophosphate:diphosphate (rxn11773), EC 2.4.2.8
   PRPP + Thioguanine ⇌ PPi + 6-Thioguanosine monophosphate  (cytosol)

12. 6-thioxanthine 5'-monophosphate:L-glutamine amido-ligase (rxn11772), EC 6.3.5.2
   PPi + AMP + L-Glutamate + H+ + 6-Thioguanosine monophosphate → H2O + ATP + L-Glutamine + 6-Thioxanthine 5'-monophosphate  (cytosol)

13. SN38 glucuronide glucuronosohydrolase (rxn11788), EC 3.2.1.31
   H2O + SN-38G → Glucuronate + SN-38  (cytosol)